One subsystem of Gut microbiome atlas model msp_0178, a genome-scale metabolic model of Ruminococcus sp. A254.MGS-254 & CAG:254 (metagenomic species pangenome msp_0178): 8 reactions.
The model file names no subsystems; reactions are grouped by the subsystem or pathway that their identifiers have in BiGG, VMH, KEGG or MetaCyc, so a group may be only a fragment of its pathway.

1. GTP 7,8-8,9-dihydrolase, EC 3.5.4.16
   H2O + GTP -> Formamidopyrimidine nucleoside triphosphate  (cytosol)

2. Formamidopyrimidine nucleoside triphosphate 7,8-8,9-dihydrolase, EC 3.5.4.16
   H2O + Formamidopyrimidine nucleoside triphosphate <-> Formate + H+ + 2,5-Diaminopyrimidine nucleoside triphosphate  (cytosol)

3. GTP 7,8-8,9-dihydrolase, EC 3.5.4.16, 6.-.-.-
   2,5-Diaminopyrimidine nucleoside triphosphate <-> 2,5-Diamino-6-(5'-triphosphoryl-3',4'-trihydroxy-2'-oxopentyl)- amino-4-oxopyrimidine  (cytosol)

4. 2-Amino-4-hydroxy-6-(erythro-1,2,3-trihydroxypropyl), EC 3.5.4.16
   2,5-Diamino-6-(5'-triphosphoryl-3',4'-trihydroxy-2'-oxopentyl)- amino-4-oxopyrimidine -> H2O + 7,8-Dihydroneopterin 3'-triphosphate  (cytosol)

5. 2-Amino-4-hydroxy-6-(erythro-1,2,3-trihydroxypropyl), EC 4.2.3.12
   7,8-Dihydroneopterin 3'-triphosphate <-> H+ + Triphosphate + 6-Pyruvoyltetrahydropterin  (cytosol)

6. Tetrahydrofolate:L-glutamate gamma-ligase (ADP-forming), EC 6.3.2.17
   ATP + L-Glutamate + Tetrahydrofolate -> ADP + Phosphate + H+ + THF-L-glutamate  (cytosol)

7. 7,8-dihydropteroate:L-glutamate ligase (ADP-forming), EC 6.3.2.12, 6.3.2.17
   ATP + L-Glutamate + Dihydropteroate -> ADP + Phosphate + H+ + Dihydrofolate  (cytosol)

8. ATP:2-amino-4-hydroxy-6-hydroxymethyl-7,8-dihydropteridine, EC 2.7.6.3
   ATP + 6-hydroxymethyl dihydropterin -> AMP + 2-Amino-4-hydroxy-6-hydroxymethyl-7-8-dihydropteridinediphosphate  (cytosol)

Subsystem: Folate biosynthesis